H_volcanii_curated (amyschmid/Haloferax-volcanii-model): Phenylalanine metabolism
Organism: an organism or community that the file does not name
5 reactions and 8 genes.
The model file names no subsystems; reactions are grouped by the subsystem or pathway that their identifiers have in BiGG, VMH, KEGG or MetaCyc, so a group may be only a fragment of its pathway.

- H2O + H+ + 2-Phenylacetamide <=> NH3 + PACT in the cytosol_0. 2-phenylacetamide amidohydrolase (EC 3.5.1.4), encoded by fig|309800__SBML_DOT6SBML_DOT__peg.1991.
- L-Phenylalanine + H+ => CO2 + Phenethylamine in the cytosol_0. L phenylalanine carboxy lyase phenylethylamine forming (EC 4.1.1.28, 4.1.1.53), encoded by fig|309800__SBML_DOT6SBML_DOT__peg.3564.
- NAD + 4 H+ + (3S)-3-Hydroxyadipyl-CoA <=> NADH + 3-Oxoadipyl-CoA in the cytosol_0. (S)-3-hydroxyacyl-CoA:NAD+ oxidoreductase (EC 1.1.1.157, 1.1.1.35), encoded by (((fig|309800__SBML_DOT6SBML_DOT__peg.476) or (fig|309800__SBML_DOT6SBML_DOT__peg.2409) or (fig|309800__SBML_DOT6SBML_DOT__peg.3755) or (fig|309800__SBML_DOT6SBML_DOT__peg.874)) and unknown gene) or ((fig|309800__SBML_DOT6SBML_DOT__peg.874) or (fig|309800__SBML_DOT6SBML_DOT__peg.2409) or (fig|309800__SBML_DOT6SBML_DOT__peg.3755) or (fig|309800__SBML_DOT6SBML_DOT__peg.476)).
- L-Phenylalanine <=> NH3 + (E)-Cinnamate in the cytosol_0. L phenylalanine ammonia lyase trans cinnamate forming (EC 4.3.1.24, 4.3.1.25, 4.3.1.5), encoded by fig|309800__SBML_DOT6SBML_DOT__peg.908.
- 2-Oxoglutarate + L-Phenylalanine <=> L-Glutamate + Phenylpyruvate in the cytosol_0. L-Phenylalanine:2-oxoglutarate aminotransferase (EC 2.6.1.1, 2.6.1.5, 2.6.1.57), encoded by (fig|309800__SBML_DOT6SBML_DOT__peg.2260) and (fig|309800__SBML_DOT6SBML_DOT__peg.2260).

Genes: fig|309800__SBML_DOT6SBML_DOT__peg.1991, fig|309800__SBML_DOT6SBML_DOT__peg.3564, fig|309800__SBML_DOT6SBML_DOT__peg.476, fig|309800__SBML_DOT6SBML_DOT__peg.2409, fig|309800__SBML_DOT6SBML_DOT__peg.3755, fig|309800__SBML_DOT6SBML_DOT__peg.874, fig|309800__SBML_DOT6SBML_DOT__peg.908, fig|309800__SBML_DOT6SBML_DOT__peg.2260